Pathway: Metabolic pathways - Methylobacterium indicum (part 8 of 9)
KEGG pathway mind01100
Organism: Methylobacterium indicum (Prokaryotes > Bacteria > Alphaproteobacteria > Methylobacterium)
Genes are placed on KEGG's reference pathway by orthology. The organism may not use every step.

Further reactions
Formylanthranilate <=> Anthranilate. Formylanthranilate + H2O <=> Formate + Anthranilate (R00988, EC 3.5.1.9). Catalysed by arylformamidase: mvi_06410, mvi_24540.
3-Hydroxyanthranilate <=> Cinnavalininate. 2 3-Hydroxyanthranilate + 4 Oxygen <=> Cinnavalininate + 2 Superoxide + 2 Hydrogen peroxide + 2 H+ (R02670, EC 1.11.1.21, 1.11.1.6). Catalysed by catalase: mvi_04210, mvi_26790, katA; catalase-peroxidase: katG.
Nicotinate D-ribonucleotide <=> Nicotinate. Nicotinate D-ribonucleotide + Diphosphate + ADP + Orthophosphate <=> Nicotinate + 5-Phospho-alpha-D-ribose 1-diphosphate + ATP + H2O + H+ (R01724, EC 6.3.4.21). Catalysed by nicotinate phosphoribosyltransferase: pncB (mvi_37300).
Nicotinate <=> Nicotinamide. Nicotinamide + H2O <=> Nicotinate + Ammonia (R01268, EC 3.5.1.19). Catalysed by nicotinamidase/pyrazinamidase: mvi_25770.
Nicotinate D-ribonucleotide <=> Deamino-NAD+. Deamino-NAD+ + H2O <=> AMP + Nicotinate D-ribonucleotide (R03004, EC 3.6.1.22, 3.6.1.9). Catalysed by NAD+ diphosphatase: mvi_60140; nucleoside triphosphate diphosphatase: mvi_26820.
Nicotinate D-ribonucleotide <=> Nicotinate D-ribonucleoside. Nicotinate D-ribonucleotide + H2O <=> Nicotinate D-ribonucleoside + Orthophosphate (R03346, EC 3.1.3.5). Catalysed by 5'/3'-nucleotidase: surE; 5'-nucleotidase / UDP-sugar diphosphatase: mvi_58540.
Nicotinate D-ribonucleoside <=> Nicotinate. Nicotinate D-ribonucleoside + Orthophosphate <=> Nicotinate + alpha-D-Ribose 1-phosphate + H+ (R02295, EC 2.4.2.1). Catalysed by purine-nucleoside phosphorylase: deoD.
NAD+ <=> NADP+. ATP + NAD+ <=> ADP + NADP+ (R00104, EC 2.7.1.23). Catalysed by NAD+ kinase: nadK (mvi_48360).
NAD+ <=> Nicotinamide. NAD+ + Histone N6-acetyl-L-lysine + H2O <=> Nicotinamide + Histone-L-lysine + O-Acetyl-ADP-ribose + H+ (R10633, EC 2.3.1.286). Catalysed by NAD-dependent protein deacetylase/lipoamidase: cobB_1 (mvi_27740).
NAD+ <=> Nicotinamide. NAD+ + Protein N6-acetyl-L-lysine + H2O <=> Nicotinamide + Protein lysine + O-Acetyl-ADP-ribose + H+ (R10634, EC 2.3.1.286). Catalysed by NAD-dependent protein deacetylase/lipoamidase: cobB_1.
NAD+ <=> NADP+. NADPH + NAD+ + H+ <=> NADP+ + NADH + H+ (R13176, EC 7.1.1.1). Catalysed by proton-translocating NAD(P)+ transhydrogenase subunit alpha: mvi_45390, pntA (mvi_45400); proton-translocating NAD(P)+ transhydrogenase subunit beta: pntB (mvi_45380).
dGDP <=> dGTP. dGTP + Pyruvate <=> dGDP + Phosphoenolpyruvate (R01858, EC 2.7.1.40). Catalysed by pyruvate kinase: mvi_07480, pykA.
dGDP <=> dGMP. ATP + dGMP <=> ADP + dGDP (R02090, EC 2.7.4.8). Catalysed by guanylate kinase: gmk.
dCDP <=> dCMP. ATP + dCMP <=> ADP + dCDP (R01665, EC 2.7.4.25). Catalysed by CMP/dCMP kinase: cmk.
Links Enzyme N6-(lipoyl)lysine + 4-Methyl-2-oxopentanoate and [Dihydrolipoyllysine-residue (2-methylpropanoyl)transferase] S-(3-methylbutanoyl)dihydrolipoyllysine. 4-Methyl-2-oxopentanoate + Enzyme N6-(lipoyl)lysine <=> [Dihydrolipoyllysine-residue (2-methylpropanoyl)transferase] S-(3-methylbutanoyl)dihydrolipoyllysine + CO2 (R01702, EC 1.2.4.4). Catalysed by 2-oxoisovalerate dehydrogenase E1 component subunit alpha: bkdA1; 2-oxoisovalerate dehydrogenase E1 component subunit beta: mvi_02180.
L-Alanine <=> D-Alanine (R00401, EC 5.1.1.1). Catalysed by alanine racemase: alr_1 (mvi_19560).
(1R,6S)-1,6-Dihydroxycyclohexa-2,4-diene-1-carboxylate <=> Benzoate. Benzoate + NADPH + H+ + Oxygen <=> (1R,6S)-1,6-Dihydroxycyclohexa-2,4-diene-1-carboxylate + NADP+ (R05622, EC 1.14.12.10). Catalysed by benzoate/toluate 1,2-dioxygenase subunit alpha: benA; benzoate/toluate 1,2-dioxygenase subunit beta: mvi_57240; benzoate/toluate 1,2-dioxygenase reductase component: xylZ.
2,3-Dihydroxytoluene <=> 2-Hydroxy-6-keto-2,4-heptadienoate. 2,3-Dihydroxytoluene + Oxygen <=> 2-Hydroxy-6-keto-2,4-heptadienoate (R04089, EC 1.13.11.2). Catalysed by catechol 2,3-dioxygenase: mvi_13080.
Formylmethanofuran <=> Formate. Formylmethanofuran + H2O <=> Formate + Methanofuran (R08060, EC 1.2.7.12). Catalysed by formylmethanofuran dehydrogenase subunit A: mvi_45850; formylmethanofuran dehydrogenase subunit B: mvi_45860; formylmethanofuran dehydrogenase subunit C: mvi_45830.
Formate <=> CO2. Formate + NAD+ <=> H+ + CO2 + NADH (R00519, EC 1.17.1.9). Catalysed by formate dehydrogenase major subunit: fdsA (mvi_21160), mvi_42090; formate dehydrogenase iron-sulfur subunit: fdsB (mvi_21150), mvi_42100; formate dehydrogenase subunit delta: mvi_21180; formate dehydrogenase subunit gamma: nuoE (mvi_21140), mvi_42110.
Formate <=> Oxalate. Oxalate <=> Formate + CO2 (R00522, EC 4.1.1.2). Catalysed by oxalate decarboxylase: oxdD (mvi_52930), oxdC (mvi_59890).
5,10-Methenyltetrahydromethanopterin <=> 5,10-Methylenetetrahydromethanopterin. 5,10-Methylenetetrahydromethanopterin + NADP+ <=> 5,10-Methenyltetrahydromethanopterin + NADPH (R08059, EC 1.5.1.-). Catalysed by methylenetetrahydrofolate/methylenetetrahydromethanopterin dehydrogenase (NADP+): mtdA; methylene-tetrahydromethanopterin dehydrogenase: mvi_45890.
4-Guanidinobutanamide <=> 4-Guanidinobutanoate. 4-Guanidinobutanamide + H2O <=> 4-Guanidinobutanoate + Ammonia (R03180, EC 3.5.1.4). Catalysed by amidase: gatA_1, amiC, mvi_43400, mvi_55780, mvi_56390.
4-Guanidinobutanoate <=> 4-Aminobutanoate. L-Arginine + 4-Aminobutanoate <=> L-Ornithine + 4-Guanidinobutanoate (R01989, EC 2.1.4.1). Catalysed by glycine amidinotransferase: mvi_46360.
L-Arginine <=> D-Arginine (R00567, EC 5.1.1.10). Catalysed by amino-acid racemase: mvi_01980.
D-Arginine <=> 5-Guanidino-2-oxopentanoate. D-Arginine + 2-Oxo acid <=> 5-Guanidino-2-oxopentanoate + D-Amino acid (R02924, EC 2.6.1.21). Catalysed by D-alanine transaminase: mvi_16390.
Indole <=> L-Tryptophan. L-Serine + Indole <=> L-Tryptophan + H2O (R00674, EC 4.2.1.20). Catalysed by tryptophan synthase alpha chain: trpA; tryptophan synthase beta chain: trpB.
3-Dehydroshikimate <=> Shikimate. Shikimate + NAD+ <=> 3-Dehydroshikimate + NADH + H+ (R06847, EC 1.1.1.24). Catalysed by quinate/shikimate dehydrogenase (NAD+): aroE_1 (mvi_02410), aroE_3 (mvi_33050).
Pyridoxal phosphate <=> Pyridoxamine phosphate. Pyridoxamine phosphate + H2O + Oxygen <=> Pyridoxal phosphate + Ammonia + Hydrogen peroxide (R00277, EC 1.4.3.5). Catalysed by pyridoxamine 5'-phosphate oxidase: mvi_26210, pdxH.
Pyridoxamine phosphate <=> Pyridoxamine. ATP + Pyridoxamine <=> ADP + Pyridoxamine phosphate (R02493, EC 2.7.1.35). Catalysed by pyridoxine kinase: pdxY.
D-Gluconic acid <=> D-Glucono-1,5-lactone. D-Glucono-1,5-lactone + H2O <=> D-Gluconic acid (R01519, EC 3.1.1.17). Catalysed by gluconolactonase: mvi_01470, mvi_07250, gnl, GNL, mvi_24100, mvi_46080.
D-Glucono-1,5-lactone <=> beta-D-Glucose. beta-D-Glucose + NAD+ <=> D-Glucono-1,5-lactone + NADH + H+ (R01520, EC 1.1.1.47). Catalysed by glucose 1-dehydrogenase: mvi_22580.
D-Glucono-1,5-lactone <=> beta-D-Glucose. beta-D-Glucose + NADP+ <=> D-Glucono-1,5-lactone + NADPH + H+ (R01521, EC 1.1.1.47). Catalysed by glucose 1-dehydrogenase: mvi_22580.
D-Gluconic acid <=> 6-Phospho-D-gluconate. ATP + D-Gluconic acid <=> ADP + 6-Phospho-D-gluconate (R01737, EC 2.7.1.12). Catalysed by gluconokinase: mvi_17140.
O-Phospho-L-serine <=> L-Cysteine. O-Phospho-L-serine + Hydrogen sulfide <=> L-Cysteine + Orthophosphate (R07274, EC 2.5.1.47). Catalysed by cysteine synthase: cysK2, cysK_1, cysK_2.
Tryptamine <=> Indole-3-acetaldehyde. Tryptamine + H2O + Oxygen <=> Indole-3-acetaldehyde + Ammonia + Hydrogen peroxide (R02173, EC 1.4.3.4). Catalysed by monoamine oxidase: mvi_59280.
Thymine <=> Thymidine. Thymidine + Orthophosphate <=> Thymine + 2-Deoxy-D-ribose 1-phosphate (R01570, EC 2.4.2.4). Catalysed by thymidine phosphorylase: deoA (mvi_10360).
dTTP <=> dTMP. dTTP + H2O <=> dTMP + Diphosphate (R11323, EC 3.6.1.9, 3.6.1.-). Catalysed by nucleoside triphosphate diphosphatase: mvi_26820; nucleoside triphosphate pyrophosphatase: mvi_02440, mvi_14600.
Thymidine <=> dTMP. dTMP + H2O <=> Thymidine + Orthophosphate (R01569, EC 3.1.3.5, 3.1.3.89). Catalysed by 5'/3'-nucleotidase: surE; 5'-nucleotidase: mvi_48440; 5'-nucleotidase / UDP-sugar diphosphatase: mvi_58540.
Pimeloyl-CoA <=> 6-Carboxyhex-2-enoyl-CoA. Pimeloyl-CoA + NAD+ <=> 6-Carboxyhex-2-enoyl-CoA + NADH + H+ (R05311, EC 1.3.1.62). Catalysed by pimeloyl-CoA dehydrogenase large subunit: mvi_47940; pimeloyl-CoA dehydrogenase small subunit: mvi_47930.
3-Hydroxypimeloyl-CoA <=> 3-Oxopimeloyl-CoA. 3-Hydroxypimeloyl-CoA + NAD+ <=> 3-Oxopimeloyl-CoA + NADH + H+ (R05305, EC 1.1.1.35). Catalysed by 3-hydroxyacyl-CoA dehydrogenase / enoyl-CoA hydratase / 3-hydroxybutyryl-CoA epimerase: fadB_3; 3-hydroxyacyl-CoA dehydrogenase: mvi_47950.
3-Oxopimeloyl-CoA <=> Glutaryl-CoA. 3-Oxopimeloyl-CoA + CoA <=> Glutaryl-CoA + Acetyl-CoA (R05586, EC 2.3.1.16). Catalysed by acetyl-CoA acyltransferase: mvi_47960.
Biotin <=> Biotinyl-5'-AMP. ATP + Biotin <=> Diphosphate + Biotinyl-5'-AMP (R01074, EC 6.3.4.15). Catalysed by BirA family transcriptional regulator, biotin operon repressor / biotin---[acetyl-CoA-carboxylase] ligase: mvi_50330.
Biotinyl-5'-AMP <=> Holo-[carboxylase]. Biotinyl-5'-AMP + Apo-[carboxylase] <=> AMP + Holo-[carboxylase] (R05145, EC 6.3.4.15). Catalysed by BirA family transcriptional regulator, biotin operon repressor / biotin---[acetyl-CoA-carboxylase] ligase: mvi_50330.
(S)-Allantoin <=> (R)(-)-Allantoin (R03925, EC 5.1.99.3). Catalysed by allantoin racemase: mvi_15440, mvi_42570.
Allantoate <=> (S)-Ureidoglycine. Allantoate + H2O <=> (S)-Ureidoglycine + Ammonia + CO2 (R02423, EC 3.5.3.9). Catalysed by allantoate deiminase: mvi_14790, mvi_39210.
(S)-Ureidoglycolate <=> Urea. (S)-Ureidoglycolate <=> Glyoxylate + Urea (R00776, EC 4.3.2.3). Catalysed by ureidoglycolate lyase: mvi_03740.
Urea <=> Urea-1-carboxylate. ATP + Urea + HCO3- <=> ADP + Orthophosphate + Urea-1-carboxylate (R00774, EC 6.3.4.6). Catalysed by urea/guanidine carboxylase: mvi_56220.
Urea-1-carboxylate <=> CO2. Urea-1-carboxylate + H2O <=> 2 CO2 + 2 Ammonia (R00005, EC 3.5.1.54). Catalysed by allophanate hydrolase: mvi_23600.
Urea <=> HCO3-. Urea + 2 H2O <=> HCO3- + 2 Ammonia (R13420, EC 3.5.1.5). Catalysed by urease subunit alpha: ureC (mvi_38870); urease subunit gamma/beta: ureAB (mvi_38900).
HCO3- <=> CO2. HCO3- + H+ <=> CO2 + H2O (R10092, EC 4.2.1.1). Catalysed by carbonic anhydrase: cynT_1 (mvi_13640), mvi_15460, cynT_2 (mvi_42340).
alpha-Maltose 1-phosphate <=> Amylose. alpha-Maltose 1-phosphate + Amylose(n) <=> Orthophosphate + Amylose(n+2) (R09994, EC 2.4.99.16). Catalysed by starch synthase (maltosyl-transferring): glgE (mvi_43970).
Starch <=> Dextrin. Starch <=> Dextrin + Maltose (R02112, EC 3.2.1.1). Catalysed by maltose alpha-D-glucosyltransferase / alpha-amylase: mvi_04670, mvi_43980.
Maltodextrin <=> Maltose. Maltodextrin + H2O <=> Maltose (R11262, EC 3.2.1.1). Catalysed by maltose alpha-D-glucosyltransferase / alpha-amylase: mvi_04670, mvi_43980.
Maltose <=> D-Glucose. Maltose + H2O <=> 2 D-Glucose (R00028, EC 3.2.1.20). Catalysed by alpha-glucosidase: mvi_05430.
Maltose <=> alpha,alpha-Trehalose (R01557, EC 5.4.99.16). Catalysed by maltose alpha-D-glucosyltransferase / alpha-amylase: mvi_04670, mvi_43980.
Maltose <=> D-Glucose. Amylose + n D-Glucose <=> n Maltose (R05196, EC 2.4.1.25). Catalysed by 4-alpha-glucanotransferase: mvi_43960.
4a-Hydroxytetrahydrobiopterin <=> Dihydrobiopterin. 4a-Hydroxytetrahydrobiopterin <=> Dihydrobiopterin + H2O (R04734, EC 4.2.1.96). Catalysed by 4a-hydroxytetrahydrobiopterin dehydratase: mvi_26480.
Tetrahydrobiopterin <=> 7,8-Dihydrobiopterin. Tetrahydrobiopterin + NADP+ <=> 7,8-Dihydrobiopterin + NADPH + H+ (R11765, EC 1.5.1.3). Catalysed by dihydrofolate reductase: mvi_01880.
L-Ornithine <=> L-Proline. L-Ornithine <=> L-Proline + Ammonia (R00671, EC 4.3.1.12). Catalysed by ornithine cyclodeaminase: mvi_29560.
Tyramine <=> 4-Hydroxyphenylacetaldehyde. Tyramine + H2O + Oxygen <=> 4-Hydroxyphenylacetaldehyde + Ammonia + Hydrogen peroxide (R02382, EC 1.4.3.4). Catalysed by monoamine oxidase: mvi_59280.
1-Hydroxy-1,2-dihydrolycopene <=> 3,4-Dihydroanhydrorhodovibrin. 1-Hydroxy-1,2-dihydrolycopene + S-Adenosyl-L-methionine <=> 3,4-Dihydroanhydrorhodovibrin + S-Adenosyl-L-homocysteine (R07527, EC 2.1.1.210). Catalysed by demethylspheroidene O-methyltransferase: mvi_08960.
3,4-Dihydroanhydrorhodovibrin <=> 3',4'-Dihydrorhodovibrin. 3,4-Dihydroanhydrorhodovibrin + H2O <=> 3',4'-Dihydrorhodovibrin (R07528, EC 4.2.1.131). Catalysed by carotenoid 1,2-hydratase: mvi_08930.
3',4'-Dihydrorhodovibrin <=> 3,4,3',4'-Tetrahydrospirilloxanthin. 3',4'-Dihydrorhodovibrin + S-Adenosyl-L-methionine <=> 3,4,3',4'-Tetrahydrospirilloxanthin + S-Adenosyl-L-homocysteine (R07529, EC 2.1.1.210). Catalysed by demethylspheroidene O-methyltransferase: mvi_08960.
Reduced FMN <=> FMN. Reduced FMN + NADP+ <=> FMN + NADPH + H+ (R05706, EC 1.5.1.38). Catalysed by FMN reductase: mvi_13430, mvi_36460.
Reduced FMN <=> Dimethylbenzimidazole. Reduced FMN + Oxygen <=> Dimethylbenzimidazole + D-Erythrose 4-phosphate + H2O (R09083, EC 1.13.11.79). Catalysed by 5,6-dimethylbenzimidazole synthase: mvi_59650.
S-(Hydroxymethyl)glutathione <=> S-Formylglutathione. S-(Hydroxymethyl)glutathione + NAD+ <=> S-Formylglutathione + NADH + H+ (R06983, EC 1.1.1.284). Catalysed by S-(hydroxymethyl)glutathione dehydrogenase / alcohol dehydrogenase: adhC2.
S-Formylglutathione <=> Formate. S-Formylglutathione + H2O <=> Formate + Glutathione (R00527, EC 3.1.2.12). Catalysed by S-formylglutathione hydrolase: mvi_53090.
5,6,7,8-Tetrahydromethanopterin + Formaldehyde <=> 5,10-Methylenetetrahydromethanopterin. 5,6,7,8-Tetrahydromethanopterin + Formaldehyde <=> 5,10-Methylenetetrahydromethanopterin + H2O (R08058, EC 4.2.1.147). Catalysed by 5,6,7,8-tetrahydromethanopterin hydro-lyase: mvi_38650, mvi_45940.
Methylamine <=> N-Methyl-L-glutamate. Methylamine + L-Glutamate <=> Ammonia + N-Methyl-L-glutamate (R01586, EC 2.1.1.21). Catalysed by methylamine---glutamate N-methyltransferase subunit A: mvi_52030; methylamine---glutamate N-methyltransferase subunit B: fwdC (mvi_52020); methylamine---glutamate N-methyltransferase subunit C: gltB_2 (mvi_52010).
D-Galacturonate <=> D-Galactaro-1,5-lactone. D-Galacturonate + NAD+ <=> D-Galactaro-1,5-lactone + NADH + H+ (R10841, EC 1.1.1.203). Catalysed by uronate dehydrogenase: udh (mvi_07260).
Acetone <=> Methyl acetate. Acetone + NADPH + H+ + Oxygen <=> Methyl acetate + NADP+ + H2O (R10704, EC 1.14.13.226). Catalysed by acetone monooxygenase (methyl acetate-forming): mvi_45310.
Methyl acetate <=> Acetate. Methyl acetate + H2O <=> Acetate + Methanol (R10705, EC 3.1.1.114). Catalysed by methyl acetate hydrolase: mvi_45330, mvi_59900.
Molybdoenzyme molybdenum cofactor <=> Guanylyl molybdenum cofactor. Molybdoenzyme molybdenum cofactor + GTP <=> Guanylyl molybdenum cofactor + Diphosphate (R11581, EC 2.7.7.77). Catalysed by molybdenum cofactor guanylyltransferase: mobA (mvi_37220).
Molybdoenzyme molybdenum cofactor <=> Cytidylyl molybdenum cofactor. Molybdoenzyme molybdenum cofactor + CTP <=> Cytidylyl molybdenum cofactor + Diphosphate (R11582, EC 2.7.7.76). Catalysed by molybdenum cofactor cytidylyltransferase: mvi_30970, mvi_30980.
Dopamine <=> 3,4-Dihydroxyphenylacetaldehyde. Dopamine + H2O + Oxygen <=> 3,4-Dihydroxyphenylacetaldehyde + Ammonia + Hydrogen peroxide (R04300, EC 1.4.3.4). Catalysed by monoamine oxidase: mvi_59280.
3-Methoxytyramine <=> 3-Methoxy-4-hydroxyphenylacetaldehyde. 3-Methoxytyramine + H2O + Oxygen <=> 3-Methoxy-4-hydroxyphenylacetaldehyde + Hydrogen peroxide + Ammonia (R04890, EC 1.4.3.4). Catalysed by monoamine oxidase: mvi_59280.
5-Oxoproline <=> L-Glutamate. ATP + 5-Oxoproline + 2 H2O <=> ADP + Orthophosphate + L-Glutamate (R00251, EC 3.5.2.9). Catalysed by 5-oxoprolinase (ATP-hydrolysing) subunit A: mvi_12860, mvi_56190; 5-oxoprolinase (ATP-hydrolysing) subunit C: mvi_12840.
Propanoate <=> Propanoyl-CoA. ATP + Propanoate + CoA <=> ADP + Orthophosphate + Propanoyl-CoA (R00920, EC 6.2.1.13). Catalysed by acetate---CoA ligase (ADP-forming): pauA, mvi_24040.
Propanoate <=> Propanoyl-CoA. ATP + Propanoate + CoA <=> AMP + Diphosphate + Propanoyl-CoA (R00925, EC 6.2.1.1, 6.2.1.17). Catalysed by acetyl-CoA synthetase: mvi_36140, acsA, mvi_54810; propionyl-CoA synthetase: acs (mvi_06030).
Propanoate <=> Propanoyl-CoA. Acetyl-CoA + Propanoate <=> Acetate + Propanoyl-CoA (R00928, EC 2.8.3.1). Catalysed by propionate CoA-transferase: mvi_01420.
myo-Inositol 4-phosphate <=> myo-Inositol. myo-Inositol 4-phosphate + H2O <=> myo-Inositol + Orthophosphate (R01186, EC 3.1.3.25). Catalysed by myo-inositol-1(or 4)-monophosphatase: mvi_38390, mvi_57790, mvi_60120.
4-Aminobutyraldehyde <=> 4-Aminobutanoate. 4-Aminobutyraldehyde + NADP+ + H2O <=> 4-Aminobutanoate + NADPH + H+ (R01986, EC 1.2.1.3). Catalysed by aldehyde dehydrogenase (NAD+): mvi_37880, mvi_38060, mvi_56690.
4-Aminobutyraldehyde <=> 4-Aminobutanoate. 4-Aminobutyraldehyde + NAD+ + H2O <=> 4-Aminobutanoate + NADH + H+ (R02549, EC 1.2.1.3). Catalysed by aldehyde dehydrogenase (NAD+): mvi_37880, mvi_38060, mvi_56690.
Putrescine <=> N-Acetylputrescine. Acetyl-CoA + Putrescine <=> CoA + N-Acetylputrescine (R01154, EC 2.3.1.57). Catalysed by diamine N-acetyltransferase: mvi_47190.
5-Hydroxy-N-formylkynurenine <=> 5-Hydroxykynurenine. 5-Hydroxy-N-formylkynurenine + H2O <=> 5-Hydroxykynurenine + Formate (R04911, EC 3.5.1.9). Catalysed by arylformamidase: mvi_06410, mvi_24540.
L-Noradrenaline <=> 3,4-Dihydroxymandelaldehyde. L-Noradrenaline + H2O + Oxygen <=> 3,4-Dihydroxymandelaldehyde + Ammonia + Hydrogen peroxide (R02532, EC 1.4.3.4). Catalysed by monoamine oxidase: mvi_59280.
3,4-Dihydroxymandelaldehyde <=> L-Adrenaline. L-Adrenaline + H2O + Oxygen <=> 3,4-Dihydroxymandelaldehyde + Methylamine + Hydrogen peroxide (R02919, EC 1.4.3.4). Catalysed by monoamine oxidase: mvi_59280.
L-Metanephrine <=> 3-Methoxy-4-hydroxyphenylglycolaldehyde. L-Metanephrine + H2O + Oxygen <=> 3-Methoxy-4-hydroxyphenylglycolaldehyde + Hydrogen peroxide + Methylamine (R04894, EC 1.4.3.4). Catalysed by monoamine oxidase: mvi_59280.
3,4-Dihydroxymandelaldehyde <=> 3,4-Dihydroxyphenylethyleneglycol. 3,4-Dihydroxyphenylethyleneglycol + NAD+ <=> 3,4-Dihydroxymandelaldehyde + NADH + H+ (R04880, EC 1.1.1.1). Catalysed by alcohol dehydrogenase: mvi_40110, mvi_54080; S-(hydroxymethyl)glutathione dehydrogenase / alcohol dehydrogenase: adhC2.
L-Normetanephrine <=> 3-Methoxy-4-hydroxyphenylglycolaldehyde. L-Normetanephrine + H2O + Oxygen <=> 3-Methoxy-4-hydroxyphenylglycolaldehyde + Ammonia + Hydrogen peroxide (R04893, EC 1.4.3.4). Catalysed by monoamine oxidase: mvi_59280.
Creatinine <=> Creatine. Creatinine + H2O <=> Creatine (R01884, EC 3.5.2.10). Catalysed by creatinine amidohydrolase: mvi_14110.
N-Methylhydantoin <=> N-Carbamoylsarcosine. ATP + N-Methylhydantoin + 2 H2O <=> ADP + Orthophosphate + N-Carbamoylsarcosine (R03187, EC 3.5.2.14). Catalysed by N-methylhydantoinase A: mvi_41420, mvi_52100, mvi_52120, mvi_52550; N-methylhydantoinase B: mvi_41430, hyuB_1 (mvi_52110), hyuB_2 (mvi_52130), mvi_52560.
L-Glutamate 5-semialdehyde <=> L-Glutamate. L-Glutamate 5-semialdehyde + NAD+ + H2O <=> L-Glutamate + NADH + H+ (R00245, EC 1.2.1.88). Catalysed by RHH-type transcriptional regulator, proline utilization regulon repressor / proline dehydrogenase / delta 1-pyrroline-5-carboxylate dehydrogenase: putA.
3'-Phosphoadenylyl sulfate <=> Adenylyl sulfate. 3'-Phosphoadenylyl sulfate + H2O <=> Adenylyl sulfate + Orthophosphate (R00508, EC 3.1.3.7). Catalysed by 3'(2'), 5'-bisphosphate nucleotidase: mvi_10460.
Parapyruvate <=> Pyruvate. Parapyruvate <=> 2 Pyruvate (R00008, EC 4.1.3.17). Catalysed by 4-hydroxy-4-methyl-2-oxoglutarate aldolase: menG_2 (mvi_39270).
sn-Glycerol 3-phosphate <=> Glycerone phosphate. sn-Glycerol 3-phosphate + NAD+ <=> Glycerone phosphate + NADH + H+ (R00842, EC 1.1.1.94). Catalysed by glycerol-3-phosphate dehydrogenase (NAD(P)+): gpsA (mvi_41600).
sn-Glycerol 3-phosphate <=> Glycerone phosphate. sn-Glycerol 3-phosphate + NADP+ <=> Glycerone phosphate + NADPH + H+ (R00844, EC 1.1.1.94). Catalysed by glycerol-3-phosphate dehydrogenase (NAD(P)+): gpsA.
sn-Glycerol 3-phosphate <=> Glycerol. ATP + Glycerol <=> ADP + sn-Glycerol 3-phosphate (R00847, EC 2.7.1.30). Catalysed by glycerol kinase: glpK (mvi_36820).
sn-Glycerol 3-phosphate <=> Glycerone phosphate. sn-Glycerol 3-phosphate + FAD <=> Glycerone phosphate + FADH2 (R00848, EC 1.1.5.3). Catalysed by glycerol-3-phosphate dehydrogenase: glpD2 (mvi_36730).
sn-Glycerol 3-phosphate <=> 1-Acyl-sn-glycerol 3-phosphate. Acyl phosphate + sn-Glycerol 3-phosphate <=> 1-Acyl-sn-glycerol 3-phosphate + Orthophosphate (R12241, EC 2.3.1.275). Catalysed by acyl phosphate:glycerol-3-phosphate acyltransferase: plsY (mvi_58170).
1-Aminocyclopropane-1-carboxylate <=> 2-Oxobutanoate. 1-Aminocyclopropane-1-carboxylate + H2O <=> 2-Oxobutanoate + Ammonia (R00997, EC 3.5.99.7). Catalysed by 1-aminocyclopropane-1-carboxylate deaminase: acdS (mvi_30360).
Pectate <=> 4-(4-Deoxy-alpha-D-gluc-4-enuronosyl)-D-galacturonate. Pectate <=> 4-(4-Deoxy-alpha-D-gluc-4-enuronosyl)-D-galacturonate + Pectate (R02361, EC 4.2.2.2). Catalysed by pectate lyase: mvi_20820, mvi_20900.
Ethanolamine <=> Acetaldehyde. Ethanolamine <=> Acetaldehyde + Ammonia (R00749, EC 4.3.1.7). Catalysed by ethanolamine ammonia-lyase large subunit: mvi_45250, eutB (mvi_46110); ethanolamine ammonia-lyase small subunit: mvi_45260, eutC (mvi_46120).
CDP-diacylglycerol <=> Phosphatidylglycerophosphate. CDP-diacylglycerol + sn-Glycerol 3-phosphate <=> CMP + Phosphatidylglycerophosphate (R01801, EC 2.7.8.5). Catalysed by CDP-diacylglycerol---glycerol-3-phosphate 3-phosphatidyltransferase: pgsA (mvi_07810).
CDP-diacylglycerol + Phosphatidylglycerol <=> Cardiolipin. Phosphatidylglycerol + CDP-diacylglycerol <=> Cardiolipin + CMP (R02030, EC 2.7.8.41). Catalysed by cardiolipin synthase (CMP-forming): pgsA, mvi_11170.
Cardiolipin <=> Phosphatidylglycerol. 2 Phosphatidylglycerol <=> Cardiolipin + Glycerol (R07390, EC 2.7.8.-). Catalysed by cardiolipin synthase A/B: mvi_50710.
D-Glucose 6-phosphate <=> D-Glucose. ATP + D-Glucose <=> ADP + D-Glucose 6-phosphate (R00299, EC 2.7.1.2). Catalysed by glucokinase: glk.
D-Glucose 6-phosphate <=> D-Fructose 6-phosphate (R00771, EC 5.3.1.9). Catalysed by transaldolase / glucose-6-phosphate isomerase: mvi_32840.
D-Glucose 6-phosphate <=> 1D-myo-Inositol 3-phosphate (R07324, EC 5.5.1.4). Catalysed by myo-inositol-1-phosphate synthase: mvi_03040.
D-Ornithine <=> 5-Amino-2-oxopentanoic acid. D-Ornithine + 2-Oxo acid <=> 5-Amino-2-oxopentanoic acid + D-Amino acid (R02459, EC 2.6.1.21). Catalysed by D-alanine transaminase: mvi_16390.
Glutathione <=> Cys-Gly. Glutathione + H2O <=> Cys-Gly + L-Glutamate (R00494, EC 3.4.19.13). Catalysed by gamma-glutamyltranspeptidase / glutathione hydrolase: ggt_1 (mvi_16740), mvi_23940, mvi_39580, ggt_2 (mvi_48340).
Cys-Gly <=> Glycine + L-Cysteine. Cys-Gly + H2O <=> L-Cysteine + Glycine (R00899, EC 3.4.11.1, 3.4.11.2). Catalysed by leucyl aminopeptidase: mvi_11560, pepA (mvi_59490); aminopeptidase N: mvi_50820.
Glutathione <=> (5-L-Glutamyl)-L-amino acid. Glutathione + L-Amino acid <=> Cys-Gly + (5-L-Glutamyl)-L-amino acid (R01262, EC 2.3.2.2). Catalysed by gamma-glutamyltranspeptidase / glutathione hydrolase: ggt_1, mvi_23940, mvi_39580, ggt_2.
Glutathione <=> R-S-Glutathione. RX + Glutathione <=> Halide + R-S-Glutathione (R03522, EC 2.5.1.18). Catalysed by glutathione S-transferase: mvi_00010, mvi_10770, mvi_11760, mvi_11860, gst12 (mvi_13190), mvi_17680, mvi_18120, mvi_30080, mvi_33950, gst (mvi_43500), mvi_54830.
R-S-Glutathione <=> R-S-Cysteinylglycine. R-S-Glutathione + H2O <=> R-S-Cysteinylglycine + L-Glutamate (R03916, EC 2.3.2.2). Catalysed by gamma-glutamyltranspeptidase / glutathione hydrolase: ggt_1, mvi_23940, mvi_39580, ggt_2.
R-S-Cysteinylglycine <=> S-Substituted L-cysteine. R-S-Cysteinylglycine + H2O <=> S-Substituted L-cysteine + Glycine (R04951, EC 3.4.11.1, 3.4.11.2). Catalysed by leucyl aminopeptidase: mvi_11560, pepA; aminopeptidase N: mvi_50820.
Glutathione disulfide <=> Glutathione. 2 Glutathione + NADP+ <=> Glutathione disulfide + NADPH + H+ (R00115, EC 1.8.1.7). Catalysed by glutathione reductase (NADPH): gor (mvi_43030).
Glutathione <=> 5-Oxoproline + Cys-Gly. Glutathione <=> Cys-Gly + 5-Oxoproline (R11861, EC 4.3.2.7). Catalysed by glutathione-specific gamma-glutamylcyclotransferase: mvi_26190, mvi_60220.
Glutathione disulfide <=> Glutathione. Hydrogen peroxide + 2 Glutathione <=> Glutathione disulfide + 2 H2O (R00274, EC 1.11.1.9). Catalysed by glutathione peroxidase: mvi_28580, mvi_36220.
Glutathione disulfide <=> Glutathione. 2 Glutathione + ROOH <=> Glutathione disulfide + H2O + ROH (R12578, EC 1.11.1.27). Catalysed by glutaredoxin/glutathione-dependent peroxiredoxin: mvi_29090.
L-Fuculose 1-phosphate <=> Glycerone phosphate. L-Fuculose 1-phosphate <=> Glycerone phosphate + (S)-Lactaldehyde (R02262, EC 4.1.2.17). Catalysed by L-fuculose-phosphate aldolase: mvi_39490.
L-Fucose <=> L-Fucono-1,5-lactone. L-Fucose + NAD+ <=> L-Fucono-1,5-lactone + NADH + H+ (R08926, EC 1.1.1.122). Catalysed by D-threo-aldose 1-dehydrogenase: fdh.
L-Fucono-1,5-lactone <=> L-Fuconate. L-Fucono-1,5-lactone + H2O <=> L-Fuconate (R10689, EC 3.1.1.120). Catalysed by L-fucono-1,5-lactonase: mvi_23830.
Nitroalkane <=> Nitrite. Ethylnitronate + Oxygen + Reduced FMN <=> Acetaldehyde + Nitrite + FMN + H2O (R00025, EC 1.13.12.16). Catalysed by nitronate monooxygenase: mvi_24380, mvi_50090.
Peptide <=> L-Proline. Peptide + H2O <=> L-Proline + Peptide (R00135, EC 3.4.11.5). Catalysed by proline iminopeptidase: mvi_49120.
(R)-Malate <=> Pyruvate. (R)-Malate + NAD+ <=> Pyruvate + CO2 + NADH + H+ (R00215, EC 1.1.1.83). Catalysed by tartrate dehydrogenase/decarboxylase / D-malate dehydrogenase: mvi_31270, mvi_37980.
4-Carboxy-4-hydroxy-2-oxoadipate <=> Oxaloacetate. 4-Carboxy-4-hydroxy-2-oxoadipate <=> Oxaloacetate + Pyruvate (R00350, EC 4.1.3.17). Catalysed by 4-hydroxy-4-methyl-2-oxoglutarate aldolase: menG_2.
4-Hydroxy-2-oxoglutarate <=> Glyoxylate. 4-Hydroxy-2-oxoglutarate <=> Pyruvate + Glyoxylate (R00470, EC 4.1.3.42). Catalysed by 2-dehydro-3-deoxyphosphogluconate aldolase / (4S)-4-hydroxy-2-oxoglutarate aldolase: kdgA.
L-Asparagine <=> L-Aspartate. L-Asparagine + H2O <=> L-Aspartate + Ammonia (R00485, EC 3.5.1.1, 3.5.1.38). Catalysed by L-asparaginase: mvi_49930; glutamin-(asparagin-)ase: ansB; L-asparaginase / beta-aspartyl-peptidase: mvi_56650.
L-Asparagine <=> L-Aspartate. ATP + L-Aspartate + L-Glutamine + H2O <=> AMP + Diphosphate + L-Asparagine + L-Glutamate (R00578, EC 6.3.5.4). Catalysed by asparagine synthase (glutamine-hydrolysing): mvi_20880.
ITP <=> IMP. ITP + H2O <=> IMP + Diphosphate (R00720, EC 3.6.1.66). Catalysed by XTP/dITP diphosphohydrolase: mvi_33550; nucleoside triphosphate diphosphatase: mvi_26820.
ITP <=> IDP. ATP + IDP <=> ADP + ITP (R00722, EC 2.7.4.6). Catalysed by nucleoside-diphosphate kinase: ndk.
Ethanol <=> Acetaldehyde. Ethanol + NAD+ <=> Acetaldehyde + NADH + H+ (R00754, EC 1.1.1.1). Catalysed by alcohol dehydrogenase: mvi_40110, mvi_54080; S-(hydroxymethyl)glutathione dehydrogenase / alcohol dehydrogenase: adhC2.
Sucrose 6'-phosphate <=> UDP-glucose. UDP-glucose + D-Fructose 6-phosphate <=> UDP + Sucrose 6'-phosphate (R00766, EC 2.4.1.14). Catalysed by sucrose-phosphate synthase: sps (mvi_56290).
Mannitol <=> D-Fructose. Mannitol + NAD+ <=> D-Fructose + NADH + H+ (R00868, EC 1.1.1.67). Catalysed by mannitol 2-dehydrogenase: mtlD (mvi_53520).
D-Ribose <=> D-Ribose 5-phosphate. ATP + D-Ribose <=> ADP + D-Ribose 5-phosphate (R01051, EC 2.7.1.15). Catalysed by ribokinase: rbsK_1 (mvi_05830), rbsK_2 (mvi_49010).
O-Acetyl-L-homoserine <=> L-Homocysteine. O-Acetyl-L-homoserine + Hydrogen sulfide <=> L-Homocysteine + Acetate (R01287, EC 2.5.1.49). Catalysed by O-acetylhomoserine (thiol)-lyase: cysD_2, cysD_3.
Phenyllactate <=> Phenylpyruvate. Phenyllactate + NAD+ <=> Phenylpyruvate + NADH + H+ (R01370, EC 1.1.1.237). Catalysed by hydroxycarboxylate dehydrogenase B: mvi_46040.
Phenyllactate <=> Phenylpyruvate. Phenyllactate + NADP+ <=> Phenylpyruvate + NADPH + H+ (R01371, EC 1.1.1.237). Catalysed by hydroxycarboxylate dehydrogenase B: mvi_46040.
Acyl-[acyl-carrier protein] <=> trans-2,3-Dehydroacyl-[acyl-carrier protein]. Acyl-[acyl-carrier protein] + NADP+ <=> trans-2,3-Dehydroacyl-[acyl-carrier protein] + NADPH + H+ (R01404, EC 1.3.1.10). Catalysed by enoyl-[acyl-carrier protein] reductase I: mvi_32150, fabI.
D-Xylose <=> D-Xylonolactone. D-Xylose + NAD+ <=> D-Xylonolactone + NADH + H+ (R01429, EC 1.1.1.175). Catalysed by D-xylose 1-dehydrogenase: mvi_31860.
D-Xylonate <=> 2-Dehydro-3-deoxy-D-xylonate. D-Xylonate <=> 2-Dehydro-3-deoxy-D-xylonate + H2O (R02429, EC 4.2.1.82). Catalysed by xylonate dehydratase: mvi_16240.
D-Xylose <=> D-Xylulose (R01432, EC 5.3.1.5). Catalysed by xylose isomerase: mvi_49050.
Cob(I)alamin <=> Cobamide coenzyme. ATP + Cob(I)alamin <=> Triphosphate + Cobamide coenzyme (R01492, EC 2.5.1.17). Catalysed by cob(I)alamin adenosyltransferase: mvi_10590; cob(I)alamin adenosyltransferase: cobO.
Deoxycytidine <=> dCMP. dCMP + H2O <=> Deoxycytidine + Orthophosphate (R01664, EC 3.1.3.5, 3.1.3.89). Catalysed by 5'/3'-nucleotidase: surE; 5'-nucleotidase: mvi_48440; 5'-nucleotidase / UDP-sugar diphosphatase: mvi_58540.
Pyridoxal <=> Pyridoxine. Pyridoxine + NADP+ <=> Pyridoxal + NADPH + H+ (R01708, EC 1.1.1.65). Catalysed by pyridoxine 4-dehydrogenase: mvi_27600, mvi_64530.
Pyridoxal <=> Pyridoxamine. Pyridoxamine + H2O + Oxygen <=> Pyridoxal + Ammonia + Hydrogen peroxide (R01710, EC 1.4.3.5). Catalysed by pyridoxamine 5'-phosphate oxidase: mvi_26210, pdxH.
Pyridoxal <=> Pyridoxine. Pyridoxine + Oxygen <=> Pyridoxal + Hydrogen peroxide (R01711, EC 1.4.3.5). Catalysed by pyridoxamine 5'-phosphate oxidase: mvi_26210, pdxH.
(R)-S-Lactoylglutathione <=> (R)-Lactate. (R)-S-Lactoylglutathione + H2O <=> Glutathione + (R)-Lactate (R01736, EC 3.1.2.6). Catalysed by hydroxyacylglutathione hydrolase: gloB (mvi_07070), mvi_24430.
O-Acetyl-L-homoserine <=> L-Homoserine. Acetyl-CoA + L-Homoserine <=> CoA + O-Acetyl-L-homoserine (R01776, EC 2.3.1.31). Catalysed by homoserine O-acetyltransferase/O-succinyltransferase: metX, mvi_52610.
Quinate <=> 3-Dehydroquinate. Quinate + NAD+ <=> 3-Dehydroquinate + NADH + H+ (R01872, EC 1.1.1.24). Catalysed by quinate/shikimate dehydrogenase (NAD+): aroE_1, aroE_3.
O-Acetyl-L-homoserine <=> L-Homocysteine. O-Acetyl-L-homoserine + Thiosulfate + Thioredoxin + H+ <=> L-Homocysteine + Sulfite + Thioredoxin disulfide + Acetate (R02026). Catalysed by cystathionine gamma-synthase: mvi_15660, metB; O-acetylhomoserine (thiol)-lyase: cysD_2, cysD_3.
Imidazole-4-acetaldehyde <=> Imidazole-4-acetate. Imidazole-4-acetaldehyde + NAD+ + H2O <=> Imidazole-4-acetate + NADH + H+ (R04065, EC 1.2.1.3). Catalysed by aldehyde dehydrogenase (NAD+): mvi_37880, mvi_38060, mvi_56690.
N-Methylhistamine <=> Methylimidazole acetaldehyde. N-Methylhistamine + H2O + Oxygen <=> Methylimidazole acetaldehyde + Ammonia + Hydrogen peroxide (R04674, EC 1.4.3.4). Catalysed by monoamine oxidase: mvi_59280.
Mannitol <=> D-Mannitol 1-phosphate. D-Mannitol 1-phosphate + H2O <=> Mannitol + Orthophosphate (R02167, EC 3.1.3.22). Catalysed by mannitol-1-/sugar-/sorbitol-6-phosphatase: orf24 (mvi_37240).
Nicotinamide-beta-riboside <=> Nicotinamide. Nicotinamide-beta-riboside + Orthophosphate <=> Nicotinamide + alpha-D-Ribose 1-phosphate (R02294, EC 2.4.2.1). Catalysed by purine-nucleoside phosphorylase: deoD.
